Transport [c, g] in Saccharomyces cerevisiae S288C
Subsystem of The Consensus Genome-Scale Metabolic Model of Yeast (hongzhonglu/digital_cell_course), a genome-scale metabolic model of Saccharomyces cerevisiae S288C. It holds 14 reactions and 2 genes.

1. GDP-mannose antiport
   GDP-alpha-D-mannose [cytoplasm] + GMP [Golgi] -> GDP-alpha-D-mannose [Golgi] + GMP [cytoplasm]
   Genes: VRG4 [YGL225W]
   Evidence: PMID 9395539

2. GDP-alpha-D-mannose transport
   GDP-alpha-D-mannose [cytoplasm] <-> GDP-alpha-D-mannose [Golgi]
   Genes: VRG4 [YGL225W]

3. GDP transport
   GDP [Golgi] <-> GDP [cytoplasm]

4. H+ diffusion
   H+ [cytoplasm] <-> H+ [Golgi]

5. water diffusion
   H2O [cytoplasm] <-> H2O [Golgi]

6. ceramide transport
   ceramide backbone [Golgi] -> ceramide backbone [cytoplasm]
   Note: pseudo-reaction part of the SLIMEr formalism (PR #112); units in mg/gDWh

7. inositol phosphomannosylinositol phosphoceramide transport
   inositol phosphomannosylinositol phosphoceramide backbone [Golgi] -> inositol phosphomannosylinositol phosphoceramide backbone [cytoplasm]
   Note: pseudo-reaction part of the SLIMEr formalism (PR #112); units in mg/gDWh

8. inositol-P-ceramide transport
   inositol-P-ceramide backbone [Golgi] -> inositol-P-ceramide backbone [cytoplasm]
   Note: pseudo-reaction part of the SLIMEr formalism (PR #112); units in mg/gDWh

9. mannosylinositol phosphorylceramide transport
   mannosylinositol phosphorylceramide backbone [Golgi] -> mannosylinositol phosphorylceramide backbone [cytoplasm]
   Note: pseudo-reaction part of the SLIMEr formalism (PR #112); units in mg/gDWh

10. Calcium-transporting ATPase 2 (EC 3.6.3.8) (Golgi Ca(2+)-ATPase)
   H2O [Golgi] + Ca(2+) [cytoplasm] + ATP [Golgi] -> H+ [Golgi] + phosphate [Golgi] + Ca(2+) [Golgi] + ADP [Golgi]
   Genes: PMR1 [YGL167C]
   Note: added after new annotation (PR #142)

11. phosphate transport
   phosphate [cytoplasm] <-> phosphate [Golgi]
   Note: added after Gapfilling (PR #185); rhea:32823; unknown transporter

12. UDP transport
   UDP [cytoplasm] <-> UDP [Golgi]
   Note: added after Gapfilling (PR #185); unknown transporter

13. UMP transport
   UMP [cytoplasm] <-> UMP [Golgi]
   Note: added after Gapfilling (PR #185); rhea:27926; unknown transporter

14. UDP-N-acetyl-alpha-D-glucosamine transport
   UDP-N-acetyl-alpha-D-glucosamine [cytoplasm] <-> UDP-N-acetyl-alpha-D-glucosamine [Golgi]
   Note: added after Gapfilling (PR #185); seed:rxn09342; unknown transporter